Glyoxylate and dicarboxylate metabolism - Corynebacterium pseudotuberculosis P54B96
KEGG pathway cpp00630
Organism: Corynebacterium pseudotuberculosis P54B96 (Prokaryotes > Bacteria > Actinomycetota > Corynebacterium)
Genes are placed on KEGG's reference pathway by orthology. The organism may not use every step.
Class: Metabolism > Carbohydrate metabolism

Propanoyl-CoA metabolism, propanoyl-CoA => succinyl-CoA (module M00741, complete in this genome)
1. Propanoyl-CoA => (S)-Methylmalonyl-CoA. ATP + Propanoyl-CoA + HCO3- <=> ADP + Orthophosphate + (S)-Methylmalonyl-CoA (R01859, EC 6.4.1.3). Catalysed by acetyl-CoA/propionyl-CoA/long-chain acyl-CoA carboxylase, biotin carboxylase, biotin carboxyl carrier protein: accBC (CpP54B96_0483); propionyl-CoA/long-chain acyl-CoA carboxylase carboxyl transferase subunit: pccB1 (CpP54B96_0493), pccB2 (CpP54B96_0494); acyl-CoA carboxylase epsilon subunit: CpP54B96_0492.
2. (S)-Methylmalonyl-CoA => (R)-Methylmalonyl-CoA. (R)-Methylmalonyl-CoA <=> (S)-Methylmalonyl-CoA (R02765, EC 5.1.99.1). Catalysed by methylmalonyl-CoA/ethylmalonyl-CoA epimerase: CpP54B96_0865.
3. (R)-Methylmalonyl-CoA <=> Succinyl-CoA (R00833, EC 5.4.99.2). Catalysed by methylmalonyl-CoA mutase: sbm (CpP54B96_1084), mutA (CpP54B96_1085).

Glyoxylate cycle (module M00012, partly present)
1. Acetyl-CoA + Oxaloacetate <=> Citrate. Citrate + CoA <=> Acetyl-CoA + H2O + Oxaloacetate (R00351, EC 2.3.3.1). Catalysed by citrate synthase: gltA (CpP54B96_0616).
2. Citrate <=> cis-Aconitate. Citrate <=> cis-Aconitate + H2O (R01325, EC 4.2.1.3). Catalysed by aconitate hydratase: acnA (CpP54B96_1095).
3. cis-Aconitate <=> Isocitrate. Isocitrate <=> cis-Aconitate + H2O (R01900, EC 4.2.1.3). Catalysed by aconitate hydratase: acnA.
4. Isocitrate => Glyoxylate. Reaction R00479. No gene is listed for this step.
5. Acetyl-CoA + Glyoxylate => (S)-Malate. Reaction R00472 or R00473 then R10612. No gene is listed for this step.
6. (S)-Malate <=> Oxaloacetate. (S)-Malate + NAD+ <=> Oxaloacetate + NADH + H+ (R00342, EC 1.1.1.37). Catalysed by malate dehydrogenase: mdh (CpP54B96_1622).

Further reactions
- (2S)-Ethylmalonyl-CoA <=> (2R)-Ethylmalonyl-CoA (R09979, EC 5.1.99.1). Catalysed by methylmalonyl-CoA/ethylmalonyl-CoA epimerase: CpP54B96_0865.
- 2-Phosphoglycolate => Glycolate. 2-Phosphoglycolate + H2O <=> Glycolate + Orthophosphate (R01334, EC 3.1.3.18). Catalysed by phosphoglycolate phosphatase: pgp (CpP54B96_1520).
- Hydrogen peroxide => Oxygen. 2 Hydrogen peroxide <=> Oxygen + 2 H2O (R00009, EC 1.11.1.6). Catalysed by catalase: katA (CpP54B96_0178).
- Glycine => L-Serine. 5,10-Methylenetetrahydrofolate + Glycine + H2O <=> Tetrahydrofolate + L-Serine (R00945, EC 2.1.2.1). Catalysed by glycine hydroxymethyltransferase: glyA (CpP54B96_0739).
- Glycine => Ammonia. Glycine + Tetrahydrofolate + NAD+ <=> 5,10-Methylenetetrahydrofolate + Ammonia + CO2 + NADH + H+ (R01221, EC 1.4.1.27). Catalysed by glycine cleavage system P protein (glycine dehydrogenase): gcvP (CpP54B96_1460); dihydrolipoyl dehydrogenase: lpd (CpP54B96_0244); glycine cleavage system T protein (aminomethyltransferase): gcvT (CpP54B96_1461); glycine cleavage system H protein: gcvH (CpP54B96_1462).
- 2-Oxoglutarate + Glyoxylate => 2-Hydroxy-3-oxoadipate. 2-Hydroxy-3-oxoadipate + CO2 <=> 2-Oxoglutarate + Glyoxylate (R00474, EC 2.2.1.5). Catalysed by multifunctional 2-oxoglutarate metabolism enzyme: odhA (CpP54B96_0809).
- L-Glutamate => L-Glutamine. ATP + L-Glutamate + Ammonia <=> ADP + Orthophosphate + L-Glutamine (R00253, EC 6.3.1.2). Catalysed by glutamine synthetase: glnA (CpP54B96_1468), glnA2 (CpP54B96_1509).
- D-Glycerate => 2-Phospho-D-glycerate. D-Glycerate + ATP <=> 2-Phospho-D-glycerate + ADP (R08572, EC 2.7.1.165). Catalysed by glycerate 2-kinase: glxK (CpP54B96_1363).

Compounds on the reference map, across all species
Oxygen; CO2; Ammonia; Pyruvate; Acetyl-CoA; L-Glutamate; 2-Oxoglutarate; Hydrogen peroxide; Acetate; Oxaloacetate; Glycine; Succinate; Glyoxylate; L-Aspartate; Formate; L-Glutamine; L-Serine; Succinyl-CoA; Propanoyl-CoA; Glycerone phosphate; Butanoyl-CoA; (S)-Malate; Citrate; Glycolate; Hydroxypyruvate; 3-Phospho-D-glycerate; Oxalate; D-Glycerate; Glycolaldehyde; Isocitrate; Oxalyl-CoA; Acetoacetyl-CoA; cis-Aconitate; meso-Tartaric acid; 2-Phospho-D-glycerate; (S)-Methylmalonyl-CoA; Formyl-CoA; Crotonoyl-CoA; Pentanoyl-CoA; (R,R)-Tartaric acid; Dihydroxyfumarate; 2-Phosphoglycolate; 4-Hydroxy-2-oxoglutarate; 2-Hydroxy-3-oxopropanoate; D-Ribulose 1,5-bisphosphate; (R)-Methylmalonyl-CoA; Ethylene glycol; Mesaconate; 3-Ethylmalate; 3-Oxalomalate; 3-Propylmalate; Formyl phosphate; 2-Hydroxy-3-oxoadipate; 2-Hydroxy-3-oxosuccinate; trans-2,3-Epoxysuccinate; (R)-3-Hydroxybutanoyl-CoA; L-threo-3-Methylaspartate; L-Malyl-CoA; Iminoaspartate; L-erythro-3-Methylmalyl-CoA; 2-Methylfumaryl-CoA; N-Formylderivatives; (2S)-Ethylmalonyl-CoA; (2S)-Methylsuccinyl-CoA; D-erythro-3-Hydroxyaspartate; (2R)-Ethylmalonyl-CoA; D-Ribulose 1-phosphate

Modules complete in this genome
- Propanoyl-CoA metabolism, propanoyl-CoA => succinyl-CoA (M00741)
- Glycine cleavage system (M00621)

Related pathways
- Glycolysis / Gluconeogenesis; Citrate cycle (TCA cycle); Pentose phosphate pathway; Ascorbate and aldarate metabolism; Fatty acid degradation; Purine metabolism; Alanine, aspartate and glutamate metabolism; Glycine, serine and threonine metabolism; Cysteine and methionine metabolism; Pyruvate metabolism; Carbon fixation by Calvin cycle; Vitamin B6 metabolism; Nitrogen metabolism
